AGORA2 Streptococcus agalactiae MRI Z1 211: genome-scale metabolic model of Streptococcus agalactiae MRI Z1 211 (version 2.01)
AGORA2 reconstructs the metabolism of human-associated microbes: drafts from KBase/ModelSEED refined with the DEMETER pipeline (Heinken et al. 2023, PMID 36658342).

The model has 2216 reactions, 1991 metabolites and 899 genes. Metabolites by compartment: cytosol 1523, extracellular space 468.

Subsystems (reactions, genes):
- Exchange/demand reaction: 482, 122
- Transport, extracellular: 475, 127
- Drug metabolism: 174, 3
- Glycerophospholipid metabolism: 132, 42
- Fatty acid synthesis: 120, 9
- Nucleotide interconversion: 70, 50
- Cell wall biosynthesis: 60, 33
- Glycolysis/gluconeogenesis: 34, 49
- Folate metabolism: 29, 28
- Xenobiotics metabolism: 27, 22
- Methionine and cysteine metabolism: 24, 31
- Pyruvate metabolism: 23, 38
- Pyrimidine synthesis: 22, 20
- Ubiquinone and other terpenoid-quinone biosynthesis: 20, 2
- Pentose phosphate pathway: 19, 32
- Pentose and glucuronate interconversions: 19, 24
- Aminosugar metabolism: 19, 25
- Starch and sucrose metabolism: 19, 13
- Arginine and proline metabolism: 18, 28
- Peptide metabolism: 18, 3
- Glycine, serine, alanine, and threonine metabolism: 17, 18
- Fructose and mannose metabolism: 16, 24
- Flavonoid, isoflavonoid, and polyphenol metabolism: 16, 12
- Purine catabolism: 14, 17
- NAD metabolism: 14, 17
- Vitamin B2 metabolism: 13, 15
- Histidine metabolism: 13, 6
- Reactions with no subsystem: 13, 18
- Pyrimidine catabolism: 12, 13
- Valine, leucine, and isoleucine metabolism: 12, 6
- Phenylalanine metabolism: 12, 15
- Fatty acid oxidation: 11, 11
- Purine synthesis: 11, 11
- CoA synthesis: 10, 11
- Propanoate metabolism: 10, 18
- Galactose metabolism: 10, 15
- Vitamin B12 metabolism: 10, 0
- Thiamine metabolism: 10, 17
- Miscellaneous: 9, 13
- Alanine and aspartate metabolism: 8, 8
- Terpenoid backbone biosynthesis: 8, 6
- Vitamin B6 metabolism: 7, 7
- Beta-alanine metabolism: 7, 11
- Heme synthesis: 7, 1
- Squalene and cholesterol synthesis: 7, 14
- Tryptophan metabolism: 6, 6
- Lysine metabolism: 6, 6
- Glutamate metabolism: 6, 6
- Inositol phosphate metabolism: 6, 7
- Butanoate metabolism: 5, 10
- Sulfur metabolism: 5, 10
- Glutathione metabolism: 5, 7
- Urea cycle: 5, 6
- Nucleotide salvage pathway: 4, 8
- Nucleotide sugar metabolism: 4, 9
- Bile acid metabolism: 4, 6
- Tetrahydrobiopterin metabolism: 4, 4
- Cholesterol metabolism: 4, 3
- O-glycan degradation: 4, 1
- Glyoxylate and dicarboxylate metabolism: 4, 5
- Vitamin A metabolism: 4, 6
- Tyrosine metabolism: 3, 8
- Ascorbate and aldarate metabolism: 3, 5
- Geraniol degradation: 3, 5
- Fatty acid biosynthesis: 3, 1
- Zeatin biosynthesis: 2, 2
- Toluene degradation: 2, 2
- Aminobenzoate degradation: 2, 2
- Plant polysaccharide degradation: 2, 2
- N-glycan degradation: 2, 1
- Biotin metabolism: 2, 5
- Atrazine degradation: 2, 4
- C5-branched dibasic acid metabolism: 2, 4
- tRNA Charging: 2, 1
- Bile acid synthesis: 2, 4
- Lipopolysaccharide biosynthesis: 2, 3
- Histone phosphorylation: 2, 4
- Limonene and pinene degradation: 2, 2
- Unassigned: 2, 6
- Selenoamino acid metabolism: 2, 4
- ROS detoxification: 2, 2
- Taurine and hypotaurine metabolism: 2, 5
- Others: 2, 5
- Benzoate degradation: 1, 1
- Carbon fixation pathways in prokaryotes: 1, 1
- Steroid metabolism: 1, 1
- Sphingolipid metabolism: 1, 2
- Biosynthesis of siderophore group nonribosomal peptides: 1, 3
- Primary amine metabolism: 1, 3
- Citric acid cycle: 1, 2
- Cyanoamino acid metabolism: 1, 2
- Oxidative phosphorylation: 1, 2
- Lipoate metabolism: 1, 2
- CoA catabolism: 1, 1